Glycolysis/gluconeogenesis in Escherichia coli KTE183
Subsystem of AGORA2 Escherichia coli KTE183, a genome-scale metabolic model of Escherichia coli KTE183, version 2.01. It holds 38 reactions and 74 genes.

- Water + Salicin 6-phosphate => 2-(Hydroxymethyl)phenol + D-Glucose 6-phosphate in the cytosol. 6-phospho-beta-glucosidase (EC 3.2.1.86), encoded by WP_000012593.1 or WP_000643244.1 or WP_000110352.1 or A13C_RS20825 or A13C_RS09235 or WP_000078750.1 or WP_001350137.1 or A13C_RS13935.
- D-Glucose 6-phosphate <=> beta-D-glucose 6-phosphate in the cytosol. alpha-D-Glucose 6-phosphate ketol-isomerase (EC 5.3.1.9), encoded by WP_000789981.1 or A13C_RS07590.
- beta-D-glucose 6-phosphate <=> D-Fructose 6-phosphate in the cytosol. beta-D-Glucose 6-phosphate ketol-isomerase (EC 5.3.1.9), encoded by WP_000789981.1 or A13C_RS07590.
- ATP + D-Fructose 6-phosphate => ADP + D-Fructose 1,6-bisphosphate + proton in the cytosol. Phosphofructokinase (EC 2.7.1.11), encoded by 1181729.3.3234_22.peg or 1181729.3.742_23.peg.
- D-Fructose 1,6-bisphosphate <=> Dihydroxyacetone phosphate + Glyceraldehyde 3-phosphate in the cytosol. Fructose-Bisphosphate Aldolase (EC 4.1.2.13), encoded by 1181729.3.1207_4.peg or 1181729.3.2035_5.peg or 1181729.3.2778_5.peg.
- Dihydroxyacetone phosphate <=> Glyceraldehyde 3-phosphate in the cytosol. Triose-Phosphate Isomerase (EC 5.3.1.1), encoded by 1181729.3.3237_45.peg.
- Glyceraldehyde 3-phosphate + Nicotinamide adenine dinucleotide + hydrogenphosphate <=> 3-Phospho-D-glyceroyl phosphate + proton + Nicotinamide adenine dinucleotide - reduced in the cytosol. Glyceraldehyde-3-Phosphate Dehydrogenase (EC 1.2.1.12, 1.2.1.59), encoded by 1181729.3.435_11.peg.
- 3-Phospho-D-glyceroyl phosphate + Water => 3-Phospho-D-glycerate + proton + hydrogenphosphate in the cytosol. Acylphosphatase (EC 3.6.1.7), encoded by A13C_RS00580.
- 3-Phospho-D-glycerate + ATP <=> 3-Phospho-D-glyceroyl phosphate + ADP in the cytosol. Phosphoglycerate Kinase (EC 2.7.2.3), encoded by 1181729.3.2036_30.peg.
- 3-Phospho-D-glyceroyl phosphate <=> 2,3-bisphosphonato-D-glycerate(5-) + proton in the cytosol. Diphosphoglyceromutase (EC 5.4.2.4), encoded by A13C_RS17970.
- D-Glycerate 2-phosphate <=> 3-Phospho-D-glycerate in the cytosol. Phosphoglycerate Mutase (EC 5.4.2.1, 5.4.2.11, 5.4.2.12), encoded by 1181729.3.3800_33.peg or 1181729.3.4602_33.peg.
- D-Fructose 1,6-bisphosphate + Water => D-Fructose 6-phosphate + hydrogenphosphate in the cytosol. Fructose-Bisphosphatase (EC 3.1.3.11), encoded by 1181729.3.2045_10.peg or 1181729.3.3243_10.peg or 1181729.3.3582_8.peg.
- D-Glucose 6-phosphate <=> D-Fructose 6-phosphate in the cytosol. Glucose-6-Phosphate Isomerase (EC 5.3.1.9), encoded by 1181729.3.3352_27.peg.
- beta D-Glucose 1-phosphate <=> beta-D-glucose 6-phosphate in the cytosol. phosphoglucomutase (EC 5.4.2.2), encoded by (A13C_RS21550 or WP_000775770.1) or (WP_000775770.1 or A13C_RS21550).
- D-Glucose 1-phosphate <=> D-Glucose 6-phosphate in the cytosol. Phosphoglucomutase (EC 5.4.2.2, 5.4.2.5, 5.4.2.8), encoded by (WP_001295873.1 or A13C_RS01850) or (A13C_RS21550 or WP_000775770.1).
- Water + Salicin 6-phosphate => 2-(Hydroxymethyl)phenol + beta-D-glucose 6-phosphate in the cytosol. Salicin 6 phosphate glucohydrolase (EC 3.2.1.86), encoded by A13C_RS14890 or (A13C_RS09235 or WP_000078750.1 or WP_001350137.1 or A13C_RS13935 or WP_000110352.1 or A13C_RS20825 or WP_000012593.1 or WP_000643244.1) or (WP_001350137.1 or WP_000078750.1 or A13C_RS09235 or A13C_RS13935 or WP_000110352.1 or A13C_RS20825 or WP_000643244.1 or WP_000012593.1).
- Arbutin 6-phosphate + Water => D-Glucose 6-phosphate + Hydroquinone in the cytosol. Arbutin 6-phosphate glucohydrolase (EC 3.2.1.86), encoded by WP_000012593.1 or WP_000643244.1 or WP_000110352.1 or A13C_RS20825 or A13C_RS09235 or WP_000078750.1 or WP_001350137.1 or A13C_RS13935.
- Arbutin 6-phosphate + Water => beta-D-glucose 6-phosphate + Hydroquinone in the cytosol. Arbutin 6-phosphate glucohydrolase (EC 3.2.1.86), encoded by A13C_RS14890 or (WP_001350137.1 or A13C_RS09235 or WP_000078750.1 or A13C_RS13935 or WP_000110352.1 or A13C_RS20825 or WP_000643244.1 or WP_000012593.1) or (A13C_RS13935 or WP_000078750.1 or A13C_RS09235 or WP_001350137.1 or A13C_RS20825 or WP_000110352.1 or WP_000012593.1 or WP_000643244.1).
- alpha-D-Hexose 1-phosphate <=> alpha-D-Hexose 6-phosphate in the cytosol. alpha-D-Hexose 1-phosphate 1,6-phosphomutase, encoded by A13C_RS21550 or WP_000775770.1.
- Ethanol + Nicotinamide adenine dinucleotide <=> Acetaldehyde + proton + Nicotinamide adenine dinucleotide - reduced in the cytosol. alcohol dehydrogenase (ethanol) (EC 1.1.1.1, 1.1.1.71), encoded by (A13C_RS21925 or WP_000737378.1 or WP_000234751.1 or A13C_RS09890 or WP_001519241.1 or A13C_RS01910 or A13C_RS08385 or A13C_RS21060 or A13C_RS06305 or WP_001058819.1 or A13C_RS03595) or (WP_001058819.1 or A13C_RS03595 or WP_001519241.1 or A13C_RS01910 or A13C_RS09890 or WP_000234751.1 or A13C_RS21925 or WP_000737378.1 or A13C_RS06305 or A13C_RS21060 or A13C_RS08385).
- Acetaldehyde + Water + Nicotinamide adenine dinucleotide => Acetate + 2 proton + Nicotinamide adenine dinucleotide - reduced in the cytosol. Aldehyde Dehydrogenase (Acetaldehyde, NAD) (EC 1.2.1.3, 1.2.1.5), encoded by WP_000115980.1 or WP_001075697.1 or WP_000153502.1 or WP_000183974.1.
- Acetate + ATP + Coenzyme A => Acetyl-CoA + AMP + Diphosphate in the cytosol. Acetyl Coenzyme A Synthetase (EC 6.2.1.1), encoded by WP_000078222.1 or A13C_RS07330.
- S-Acetyldihydrolipoamide + Coenzyme A <=> Acetyl-CoA + dihydrolipoamide in the cytosol. pyruvate dehydrogenase (dihydrolipoamide) reversible (EC 2.3.1.12), encoded by A13C_RS04870.
- dihydrolipoamide + Nicotinamide adenine dinucleotide => proton + lipoamide + Nicotinamide adenine dinucleotide - reduced in the cytosol. pyruvate dehydrogenase (dihydrolipoamide dehydrogenase) (EC 1.8.1.4), encoded by A13C_RS04865 or A13C_RS07445 or A13C_RS04865 or A13C_RS03715.
- 6-Phospho-beta-D-glucosyl-(1,4)-D-glucose + Water => D-Glucose 6-phosphate + D-glucose in the cytosol. 6-phospho-beta-glucosidase (EC 3.2.1.86), encoded by (WP_001350137.1 or A13C_RS09235 or WP_000078750.1 or A13C_RS13935 or WP_000643244.1 or WP_000012593.1 or WP_000110352.1 or A13C_RS20825) or (A13C_RS09235 or WP_000078750.1 or WP_001350137.1 or A13C_RS13935 or WP_000012593.1 or WP_000643244.1 or WP_000110352.1 or A13C_RS20825).
- beta D-glucose <=> D-glucose in the cytosol. aldose 1-epimerase (glucose), reversible (EC 5.1.3.3), encoded by (A13C_RS08370 or A13C_RS01610) or A13C_RS01595.
- ATP + D-glucose => ADP + D-Glucose 6-phosphate + proton in the cytosol. Hexokinase (D-Glucose:ATP) (EC 2.7.1.1, 2.7.1.2), encoded by A13C_RS16415 or WP_000170341.1.
- D-Glycerate 2-phosphate <=> Water + Phosphoenolpyruvate in the cytosol. Enolase (EC 4.2.1.11), encoded by 1181729.3.1878_3.peg.
- ADP + proton + Phosphoenolpyruvate => ATP + Pyruvate in the cytosol. Pyruvate Kinase (EC 2.7.1.40), encoded by 1181729.3.695_36.peg or 1181729.3.878_36.peg.
- L-lactate + Nicotinamide adenine dinucleotide <=> proton + Nicotinamide adenine dinucleotide - reduced + Pyruvate in the cytosol. L-Lactate Dehydrogenase (EC 1.1.1.27), encoded by (A13C_RS09815 or A13C_RS13475) or (A13C_RS13475 or A13C_RS09815).
- ATP + Water + Pyruvate => AMP + 2 proton + Phosphoenolpyruvate + hydrogenphosphate in the cytosol. phosphoenolpyruvate synthase (EC 2.7.9.2), encoded by WP_000069381.1 or A13C_RS20040.
- ATP + D-Fructose 1-phosphate => ADP + D-Fructose 1,6-bisphosphate + proton in the cytosol. fructose-1-phosphate kinase (EC 2.7.1.56), encoded by (unknown gene and (WP_000091263.1 or A13C_RS17415)) or (A13C_RS01605 or WP_000053414.1).
- D-Glucose 1-phosphate + Water => D-glucose + hydrogenphosphate in the cytosol. Glucose-1-phosphatase, irreversible, encoded by A13C_RS00455.
- ATP + D-Glucose 1-phosphate + proton => ADP alpha-D-glucoside(2-) + Diphosphate in the cytosol. glucose-1-phosphate adenylyltransferase (EC 2.7.7.27), encoded by unknown gene and (WP_000253971.1 or A13C_RS10690).
- ATP + beta D-glucose => ADP + beta-D-glucose 6-phosphate + proton in the cytosol. ATPD-glucose 6-phosphotransferase (EC 2.7.1.1), encoded by WP_000170341.1 or A13C_RS16415.
- 3-Phospho-D-erythronate <=> Water + Phosphoenol-4-deoxy-3-tetrulosonate in the cytosol. 3-Phospho-D-erythronate hydro-lyase, encoded by WP_001255607.1 or A13C_RS16945.
- ATP + D-Tagatose 6-phosphate => ADP + proton + D-Tagatose 1,6-biphosphate in the cytosol. Phosphofructokinase (EC 2.7.1.11), encoded by ((A13C_RS17415 or WP_000091263.1) and unknown gene) or A13C_RS08205 or (WP_000053414.1 or A13C_RS01605).
- D-Glyceraldehyde + Water + Nicotinamide adenine dinucleotide <=> D-glycerate + 2 proton + Nicotinamide adenine dinucleotide - reduced in the cytosol. D-Glyceraldehyde:NAD+ Oxidoreductase Ec:1.2.1.3, encoded by WP_000115980.1 or WP_001075697.1 or WP_000153502.1 or WP_000183974.1.

Genes: WP_000012593.1, WP_000643244.1, WP_000110352.1, A13C_RS20825, A13C_RS09235, WP_000078750.1, WP_001350137.1, A13C_RS13935, A13C_RS14890, WP_000078222.1, A13C_RS07330, A13C_RS00580, A13C_RS21550, WP_000775770.1, A13C_RS21925, WP_000737378.1, WP_000234751.1, A13C_RS09890, WP_001519241.1, A13C_RS01910, A13C_RS08385, A13C_RS21060, A13C_RS06305, WP_001058819.1, A13C_RS03595, WP_000115980.1, WP_001075697.1, WP_000153502.1, WP_000183974.1, A13C_RS17970, 1181729.3.1878_3.peg, 1181729.3.1207_4.peg, 1181729.3.2035_5.peg, 1181729.3.2778_5.peg, 1181729.3.2045_10.peg, 1181729.3.3243_10.peg, 1181729.3.3582_8.peg, WP_000091263.1, A13C_RS17415, A13C_RS01605, WP_000053414.1, A13C_RS00455, WP_000789981.1, A13C_RS07590, A13C_RS08370, A13C_RS01610, A13C_RS01595, 1181729.3.435_11.peg, WP_000253971.1, A13C_RS10690, A13C_RS16415, WP_000170341.1, A13C_RS09815, A13C_RS13475, A13C_RS04870, A13C_RS04865, A13C_RS07445, A13C_RS03715, WP_001255607.1, A13C_RS16945, 1181729.3.3234_22.peg, 1181729.3.742_23.peg, A13C_RS08205, 1181729.3.3352_27.peg, 1181729.3.2036_30.peg, 1181729.3.3800_33.peg, 1181729.3.4602_33.peg, WP_001295873.1, A13C_RS01850, WP_000069381.1, A13C_RS20040, 1181729.3.695_36.peg, 1181729.3.878_36.peg, 1181729.3.3237_45.peg